One subsystem of 553190.4 (emmamglass/bacterialvaginosis_interactions), a genome-scale metabolic model of Gardnerella vaginalis 409-05: 4 reactions and 4 genes.
The model file names no subsystems; reactions are grouped by the subsystem or pathway that their identifiers have in BiGG, VMH, KEGG or MetaCyc, so a group may be only a fragment of its pathway.
Identifiers like hde:HDEF_2129 are KEGG genes, often of other species, which seem to stand in for this genome's matching genes.

- (R)-S-Lactoylglutathione + H2O <=> GSH + D-Lactate + H+ in the cytosol. Glyoxalase Ii (EC 3.1.2.6), encoded by hde:HDEF_2129.
- NTP + Pyruvate <=> NDP + Phosphoenolpyruvate + H+ in the cytosol. NTP:pyruvate O2-phosphotransferase (EC 2.7.1.40), encoded by gva:HMPREF0424_0607.
- H2O + CO2 + Phosphoenolpyruvate <=> Phosphate + Oxaloacetate + H+ in the cytosol. Phosphoenolpyruvate Carboxylase (EC 4.1.1.31), encoded by gva:HMPREF0424_0018.
- CoA + Pyruvate <=> Acetyl-CoA + Formate in the cytosol. Pyruvate Formate Lyase (EC 2.3.1.54), encoded by gva:HMPREF0424_0886.

Subsystem: Pyruvate metabolism